A KEGG organism pathway
Organism: Elizabethkingia anophelis JM-87 (Prokaryotes > Bacteria > Bacteroidota > Elizabethkingia)
The steps and any description are KEGG's general ones. This genome's genes are matched to them by orthology.

Interactions and regulation (reference wiring, genes placed by orthology):
* Key: -> activation, -| inhibition, => induced expression, =| repressed expression, --- binding, -+- dissociation, ..> indirect effect, -/- lost interaction, ... state change.
* Molybdate is linked to BBD30_13985 [modF] (relation type not given)
* Lipoprotein is linked to the complex of BBD30_16840 [lolD] + BBD30_02020 [lolC_E_F]/BBD30_11515 [lolC_E_F] (relation type not given)
* Lipopolysaccharide is linked to the complex of BBD30_10250 [lptB] + BBD30_05805 [lptG] + BBD30_01865 [lptF] (relation type not given)
* D-Methionine is linked to the complex of metN + BBD30_18500 [metI] + metQ (relation type not given)
* Phospholipid is linked to the complex of BBD30_07495 [mlaF] + BBD30_07500 [mlaE] + BBD30_07540 [mlaD] (relation type not given)

Genes:
* BBD30_13985: ABC transporter [K05776]
* BBD30_07540: mammalian cell entry protein [K02067]
* BBD30_07500: ABC transporter permease [K02066]
* BBD30_07495: ABC transporter ATP-binding protein [K02065]
* metQ (BBD30_18505): DL-methionine transporter substrate-binding subunit [K02073]
* BBD30_18500: DL-methionine transporter permease subunit [K02072]
* metN (BBD30_18495): DL-methionine transporter ATP-binding subunit [K02071]
* BBD30_17765: multidrug ABC transporter ATP-binding protein [K20459]
* BBD30_02020: ABC transporter permease [K09808]
* BBD30_11515: permease [K09808]
* BBD30_16840: lipoprotein ABC transporter ATP-binding protein [K09810; EC 7.6.2.-]
* BBD30_01865: permease [K07091]
* BBD30_05805: permease [K11720]
* BBD30_10250: LPS export ABC transporter ATP-binding protein [K06861; EC 7.5.2.5]
* BBD30_15815: cell division protein FtsX [K09811]
* BBD30_05300: phosphonate ABC transporter ATP-binding protein [K09812]
* BBD30_05765: antibiotic ABC transporter ATP-binding protein [K11085; EC 7.5.2.6]
* BBD30_05160: ABC transporter [K18889]
* BBD30_09755: antibiotic ABC transporter ATP-binding protein [K18890]

The pathway described above: ABC transporters - Elizabethkingia anophelis JM-87
KEGG pathway een02010
Class: Environmental Information Processing > Membrane transport
